A KEGG organism pathway
Organism: Endosymbiont of Sipalinus gigas (Prokaryotes > Bacteria > other Gammaproteobacteria > Nardonella)
Projected from a reference pathway through KEGG orthologs, so not all of it need apply to this organism.
Only part of this genome's gene assignments is listed here.

Reactions
* UDP-N-acetyl-alpha-D-glucosamine => UDP-N-acetyl-3-(1-carboxyvinyl)-D-glucosamine. Phosphoenolpyruvate + UDP-N-acetyl-alpha-D-glucosamine <=> UDP-N-acetyl-3-(1-carboxyvinyl)-D-glucosamine + Orthophosphate (R00660, EC 2.5.1.7). Catalysed by UDP-N-acetylglucosamine 1-carboxyvinyltransferase: murA (NARSGI1_01630).
* UDP-N-acetyl-3-(1-carboxyvinyl)-D-glucosamine => UDP-N-acetylmuramate. UDP-N-acetylmuramate + NAD+ <=> UDP-N-acetyl-3-(1-carboxyvinyl)-D-glucosamine + NADH + H+ (R03191, EC 1.3.1.98). Catalysed by UDP-N-acetylmuramate dehydrogenase: murB (NARSGI1_00670).
* UDP-N-acetyl-3-(1-carboxyvinyl)-D-glucosamine => UDP-N-acetylmuramate. UDP-N-acetylmuramate + NADP+ <=> UDP-N-acetyl-3-(1-carboxyvinyl)-D-glucosamine + NADPH + H+ (R03192, EC 1.3.1.98). Catalysed by UDP-N-acetylmuramate dehydrogenase: murB.

This pathway is Biosynthesis of nucleotide sugars - Endosymbiont of Sipalinus gigas.
KEGG pathway eof01250
Class: Pathway map
